Path2Models BMID000000141816: Isoquinoline alkaloid biosynthesis
Organism: Streptococcus suis (strain P1/7)
2 reactions and 1 gene.
The model assigns no subsystems; reactions are grouped by the KEGG pathway of their KEGG reaction, so a group may be only a fragment of its pathway. Arrows are two-way because the pipeline did not curate directions.

reaction | equation | compartment | EC | gene rule | PMID
MNXR32524_i: L-tyrosine:2-oxoglutarate aminotransferase | 2-oxoglutarate + L-tyrosine zwitterion <-> 3-(4-hydroxyphenyl)pyruvate + L-glutamate | intracellular | 2.6.1.1, 2.6.1.5, 2.6.1.57, 2.6.1.9 | SSU0765 | -
MNXR14134_i: L-Tyrosine:oxygen oxidoreductase (deaminating) | H(+) + H2O + dioxygen + L-tyrosine zwitterion <-> H(+) + NH4(+) + 3-(4-hydroxyphenyl)pyruvate + hydrogen peroxide | intracellular | 1.4.3.2 | SSU0765 | -